# Fatty acid metabolism - Alicycliphilus denitrificans BC
KEGG pathway adn01212
Organism: Alicycliphilus denitrificans BC (Prokaryotes > Bacteria > Betaproteobacteria > Alicycliphilus)
Genes are placed on KEGG's reference pathway by orthology. The organism may not use every step.
Class: Pathway map

[Fatty acid biosynthesis, elongation (module M00083, complete in this genome)]
Step 1: Acetyl-[acyl-carrier protein] + Malonyl-[acyl-carrier protein] => Acetoacetyl-[acp]. Acetyl-[acyl-carrier protein] + Malonyl-[acyl-carrier protein] <=> Acetoacetyl-[acp] + CO2 + Acyl-carrier protein (R04355, EC 2.3.1.179, 2.3.1.41). Catalysed by 3-oxoacyl-[acyl-carrier-protein] synthase I: Alide_0620; 3-oxoacyl-[acyl-carrier-protein] synthase II: Alide_3182.
Step 2: Acetoacetyl-[acp] => (3R)-3-Hydroxybutanoyl-[acyl-carrier protein]. (3R)-3-Hydroxybutanoyl-[acyl-carrier protein] + NADP+ <=> Acetoacetyl-[acp] + NADPH + H+ (R04533, EC 1.1.1.100). Catalysed by 3-oxoacyl-[acyl-carrier protein] reductase: Alide_1161, Alide_1814, Alide_2937, Alide_3184, Alide_3302, Alide_3455, Alide_3697, Alide_4196.
Step 3: (3R)-3-Hydroxybutanoyl-[acyl-carrier protein] => But-2-enoyl-[acyl-carrier protein]. (3R)-3-Hydroxybutanoyl-[acyl-carrier protein] <=> But-2-enoyl-[acyl-carrier protein] + H2O (R04428, EC 4.2.1.59). Catalysed by 3-hydroxyacyl-[acyl-carrier protein] dehydratase / trans-2-decenoyl-[acyl-carrier protein] isomerase: Alide_0621; 3-hydroxyacyl-[acyl-carrier-protein] dehydratase: Alide_1475.
Step 4: But-2-enoyl-[acyl-carrier protein] => Butyryl-[acp]. Butyryl-[acp] + NAD+ <=> But-2-enoyl-[acyl-carrier protein] + NADH + H+ (R04429, EC 1.3.1.9). Catalysed by enoyl-[acyl-carrier protein] reductase I: Alide_2682. Alternatively: Butyryl-[acp] + NADP+ <=> But-2-enoyl-[acyl-carrier protein] + NADPH + H+ (R04430, EC 1.3.1.10). Catalysed by enoyl-[acyl-carrier protein] reductase I: Alide_2682.
Step 5: Butyryl-[acp] + Malonyl-[acyl-carrier protein] => 3-Oxohexanoyl-[acp]. Butyryl-[acp] + Malonyl-[acyl-carrier protein] <=> 3-Oxohexanoyl-[acp] + CO2 + Acyl-carrier protein (R04952, EC 2.3.1.179, 2.3.1.41). Catalysed by 3-oxoacyl-[acyl-carrier-protein] synthase I: Alide_0620; 3-oxoacyl-[acyl-carrier-protein] synthase II: Alide_3182.
Step 6: 3-Oxohexanoyl-[acp] => (3R)-3-Hydroxyhexanoyl-[acyl-carrier protein]. (3R)-3-Hydroxyhexanoyl-[acyl-carrier protein] + NADP+ <=> 3-Oxohexanoyl-[acp] + NADPH + H+ (R04953, EC 1.1.1.100). Catalysed by 3-oxoacyl-[acyl-carrier protein] reductase: Alide_1161, Alide_1814, Alide_2937, Alide_3184, Alide_3302, Alide_3455, Alide_3697, Alide_4196.
Step 7: (3R)-3-Hydroxyhexanoyl-[acyl-carrier protein] => trans-Hex-2-enoyl-[acp]. (3R)-3-Hydroxyhexanoyl-[acyl-carrier protein] <=> trans-Hex-2-enoyl-[acp] + H2O (R04954, EC 4.2.1.59). Catalysed by 3-hydroxyacyl-[acyl-carrier protein] dehydratase / trans-2-decenoyl-[acyl-carrier protein] isomerase: Alide_0621; 3-hydroxyacyl-[acyl-carrier-protein] dehydratase: Alide_1475.
Step 8: trans-Hex-2-enoyl-[acp] => Hexanoyl-[acp]. Hexanoyl-[acp] + NAD+ <=> trans-Hex-2-enoyl-[acp] + NADH + H+ (R04955, EC 1.3.1.9). Catalysed by enoyl-[acyl-carrier protein] reductase I: Alide_2682. Alternatively: Hexanoyl-[acp] + NADP+ <=> trans-Hex-2-enoyl-[acp] + NADPH + H+ (R04956, EC 1.3.1.10). Catalysed by enoyl-[acyl-carrier protein] reductase I: Alide_2682.
Step 9: Hexanoyl-[acp] + Malonyl-[acyl-carrier protein] => 3-Oxooctanoyl-[acp]. Hexanoyl-[acp] + Malonyl-[acyl-carrier protein] <=> 3-Oxooctanoyl-[acp] + CO2 + Acyl-carrier protein (R04957, EC 2.3.1.179, 2.3.1.41). Catalysed by 3-oxoacyl-[acyl-carrier-protein] synthase I: Alide_0620; 3-oxoacyl-[acyl-carrier-protein] synthase II: Alide_3182.
Step 10: 3-Oxooctanoyl-[acp] => (3R)-3-Hydroxyoctanoyl-[acyl-carrier protein]. (3R)-3-Hydroxyoctanoyl-[acyl-carrier protein] + NADP+ <=> 3-Oxooctanoyl-[acp] + NADPH + H+ (R04536, EC 1.1.1.100). Catalysed by 3-oxoacyl-[acyl-carrier protein] reductase: Alide_1161, Alide_1814, Alide_2937, Alide_3184, Alide_3302, Alide_3455, Alide_3697, Alide_4196.
Step 11: (3R)-3-Hydroxyoctanoyl-[acyl-carrier protein] => trans-Oct-2-enoyl-[acp]. (3R)-3-Hydroxyoctanoyl-[acyl-carrier protein] <=> trans-Oct-2-enoyl-[acp] + H2O (R04537, EC 4.2.1.59). Catalysed by 3-hydroxyacyl-[acyl-carrier protein] dehydratase / trans-2-decenoyl-[acyl-carrier protein] isomerase: Alide_0621; 3-hydroxyacyl-[acyl-carrier-protein] dehydratase: Alide_1475.
Step 12: trans-Oct-2-enoyl-[acp] => Octanoyl-[acp]. Octanoyl-[acp] + NAD+ <=> trans-Oct-2-enoyl-[acp] + NADH + H+ (R04958, EC 1.3.1.9). Catalysed by enoyl-[acyl-carrier protein] reductase I: Alide_2682. Alternatively: Octanoyl-[acp] + NADP+ <=> trans-Oct-2-enoyl-[acp] + NADPH + H+ (R04959, EC 1.3.1.10). Catalysed by enoyl-[acyl-carrier protein] reductase I: Alide_2682.
Step 13: Octanoyl-[acp] + Malonyl-[acyl-carrier protein] => 3-Oxodecanoyl-[acp]. Octanoyl-[acp] + Malonyl-[acyl-carrier protein] <=> 3-Oxodecanoyl-[acp] + CO2 + Acyl-carrier protein (R04960, EC 2.3.1.179, 2.3.1.41). Catalysed by 3-oxoacyl-[acyl-carrier-protein] synthase I: Alide_0620; 3-oxoacyl-[acyl-carrier-protein] synthase II: Alide_3182.
Step 14: 3-Oxodecanoyl-[acp] => (3R)-3-Hydroxydecanoyl-[acyl-carrier protein]. (3R)-3-Hydroxydecanoyl-[acyl-carrier protein] + NADP+ <=> 3-Oxodecanoyl-[acp] + NADPH (R04534, EC 1.1.1.100). Catalysed by 3-oxoacyl-[acyl-carrier protein] reductase: Alide_1161, Alide_1814, Alide_2937, Alide_3184, Alide_3302, Alide_3455, Alide_3697, Alide_4196.
Step 15: (3R)-3-Hydroxydecanoyl-[acyl-carrier protein] => trans-Dec-2-enoyl-[acp]. (3R)-3-Hydroxydecanoyl-[acyl-carrier protein] <=> trans-Dec-2-enoyl-[acp] + H2O (R04535, EC 4.2.1.59). Catalysed by 3-hydroxyacyl-[acyl-carrier protein] dehydratase / trans-2-decenoyl-[acyl-carrier protein] isomerase: Alide_0621; 3-hydroxyacyl-[acyl-carrier-protein] dehydratase: Alide_1475.
Step 16: trans-Dec-2-enoyl-[acp] => Decanoyl-[acp]. Decanoyl-[acp] + NAD+ <=> trans-Dec-2-enoyl-[acp] + NADH + H+ (R04961, EC 1.3.1.9). Catalysed by enoyl-[acyl-carrier protein] reductase I: Alide_2682. Alternatively: Decanoyl-[acp] + NADP+ <=> trans-Dec-2-enoyl-[acp] + NADPH + H+ (R04962, EC 1.3.1.10). Catalysed by enoyl-[acyl-carrier protein] reductase I: Alide_2682.
Step 17: Decanoyl-[acp] + Malonyl-[acyl-carrier protein] => 3-Oxododecanoyl-[acp]. Decanoyl-[acp] + Malonyl-[acyl-carrier protein] <=> 3-Oxododecanoyl-[acp] + CO2 + Acyl-carrier protein (R04963, EC 2.3.1.179, 2.3.1.41). Catalysed by 3-oxoacyl-[acyl-carrier-protein] synthase I: Alide_0620; 3-oxoacyl-[acyl-carrier-protein] synthase II: Alide_3182.
Step 18: 3-Oxododecanoyl-[acp] => (3R)-3-Hydroxydodecanoyl-[acyl-carrier protein]. (3R)-3-Hydroxydodecanoyl-[acyl-carrier protein] + NADP+ <=> 3-Oxododecanoyl-[acp] + NADPH + H+ (R04964, EC 1.1.1.100). Catalysed by 3-oxoacyl-[acyl-carrier protein] reductase: Alide_1161, Alide_1814, Alide_2937, Alide_3184, Alide_3302, Alide_3455, Alide_3697, Alide_4196.
Step 19: (3R)-3-Hydroxydodecanoyl-[acyl-carrier protein] => trans-Dodec-2-enoyl-[acp]. (3R)-3-Hydroxydodecanoyl-[acyl-carrier protein] <=> trans-Dodec-2-enoyl-[acp] + H2O (R04965, EC 4.2.1.59). Catalysed by 3-hydroxyacyl-[acyl-carrier protein] dehydratase / trans-2-decenoyl-[acyl-carrier protein] isomerase: Alide_0621; 3-hydroxyacyl-[acyl-carrier-protein] dehydratase: Alide_1475.
Step 20: trans-Dodec-2-enoyl-[acp] => Dodecanoyl-[acyl-carrier protein]. Dodecanoyl-[acyl-carrier protein] + NAD+ <=> trans-Dodec-2-enoyl-[acp] + NADH + H+ (R04724, EC 1.3.1.9). Catalysed by enoyl-[acyl-carrier protein] reductase I: Alide_2682. Alternatively: Dodecanoyl-[acyl-carrier protein] + NADP+ <=> trans-Dodec-2-enoyl-[acp] + NADPH + H+ (R04725, EC 1.3.1.10). Catalysed by enoyl-[acyl-carrier protein] reductase I: Alide_2682.
Step 21: Dodecanoyl-[acyl-carrier protein] + Malonyl-[acyl-carrier protein] => 3-Oxotetradecanoyl-[acp]. Dodecanoyl-[acyl-carrier protein] + Malonyl-[acyl-carrier protein] <=> 3-Oxotetradecanoyl-[acp] + CO2 + Acyl-carrier protein (R04726, EC 2.3.1.179, 2.3.1.41). Catalysed by 3-oxoacyl-[acyl-carrier-protein] synthase I: Alide_0620; 3-oxoacyl-[acyl-carrier-protein] synthase II: Alide_3182.
Step 22: 3-Oxotetradecanoyl-[acp] => (3R)-3-Hydroxytetradecanoyl-[acyl-carrier protein]. (3R)-3-Hydroxytetradecanoyl-[acyl-carrier protein] + NADP+ <=> 3-Oxotetradecanoyl-[acp] + NADPH + H+ (R04566, EC 1.1.1.100). Catalysed by 3-oxoacyl-[acyl-carrier protein] reductase: Alide_1161, Alide_1814, Alide_2937, Alide_3184, Alide_3302, Alide_3455, Alide_3697, Alide_4196.
Step 23: (3R)-3-Hydroxytetradecanoyl-[acyl-carrier protein] => trans-Tetradec-2-enoyl-[acp]. (3R)-3-Hydroxytetradecanoyl-[acyl-carrier protein] <=> trans-Tetradec-2-enoyl-[acp] + H2O (R04568, EC 4.2.1.59). Catalysed by 3-hydroxyacyl-[acyl-carrier protein] dehydratase / trans-2-decenoyl-[acyl-carrier protein] isomerase: Alide_0621; 3-hydroxyacyl-[acyl-carrier-protein] dehydratase: Alide_1475.
Step 24: trans-Tetradec-2-enoyl-[acp] => Tetradecanoyl-[acp]. Tetradecanoyl-[acp] + NAD+ <=> trans-Tetradec-2-enoyl-[acp] + NADH + H+ (R04966, EC 1.3.1.9). Catalysed by enoyl-[acyl-carrier protein] reductase I: Alide_2682. Alternatively: Tetradecanoyl-[acp] + NADP+ <=> trans-Tetradec-2-enoyl-[acp] + NADPH + H+ (R04967, EC 1.3.1.10). Catalysed by enoyl-[acyl-carrier protein] reductase I: Alide_2682.
Step 25: Tetradecanoyl-[acp] + Malonyl-[acyl-carrier protein] => 3-Oxohexadecanoyl-[acp]. Tetradecanoyl-[acp] + Malonyl-[acyl-carrier protein] <=> 3-Oxohexadecanoyl-[acp] + CO2 + Acyl-carrier protein (R04968, EC 2.3.1.179, 2.3.1.41). Catalysed by 3-oxoacyl-[acyl-carrier-protein] synthase I: Alide_0620; 3-oxoacyl-[acyl-carrier-protein] synthase II: Alide_3182.
Step 26: 3-Oxohexadecanoyl-[acp] => (3R)-3-Hydroxypalmitoyl-[acyl-carrier protein]. (3R)-3-Hydroxypalmitoyl-[acyl-carrier protein] + NADP+ <=> 3-Oxohexadecanoyl-[acp] + NADPH + H+ (R04543, EC 1.1.1.100). Catalysed by 3-oxoacyl-[acyl-carrier protein] reductase: Alide_1161, Alide_1814, Alide_2937, Alide_3184, Alide_3302, Alide_3455, Alide_3697, Alide_4196.
Step 27: (3R)-3-Hydroxypalmitoyl-[acyl-carrier protein] => trans-Hexadec-2-enoyl-[acp]. (3R)-3-Hydroxypalmitoyl-[acyl-carrier protein] <=> trans-Hexadec-2-enoyl-[acp] + H2O (R04544, EC 4.2.1.59). Catalysed by 3-hydroxyacyl-[acyl-carrier protein] dehydratase / trans-2-decenoyl-[acyl-carrier protein] isomerase: Alide_0621; 3-hydroxyacyl-[acyl-carrier-protein] dehydratase: Alide_1475.
Step 28: trans-Hexadec-2-enoyl-[acp] => Hexadecanoyl-[acp]. Hexadecanoyl-[acp] + NAD+ <=> trans-Hexadec-2-enoyl-[acp] + NADH + H+ (R04969, EC 1.3.1.9). Catalysed by enoyl-[acyl-carrier protein] reductase I: Alide_2682. Alternatively: Hexadecanoyl-[acp] + NADP+ <=> trans-Hexadec-2-enoyl-[acp] + NADPH + H+ (R04970, EC 1.3.1.10). Catalysed by enoyl-[acyl-carrier protein] reductase I: Alide_2682.

[beta-Oxidation (module M00087, complete in this genome)]
Step 1: Palmitoyl-CoA => trans-Hexadec-2-enoyl-CoA. Palmitoyl-CoA + FAD <=> trans-Hexadec-2-enoyl-CoA + FADH2 (R01279, EC 1.3.8.7, 1.3.8.8). Catalysed by acyl-CoA dehydrogenase: Alide_0093, Alide_0119, Alide_0150, Alide_0162, Alide_0188, Alide_0367, Alide_1776, Alide_2404, Alide_2901, Alide_2930, Alide_2982, Alide_3524, Alide_3700; long-chain-acyl-CoA dehydrogenase: Alide_0138.
Step 2: trans-Hexadec-2-enoyl-CoA <=> (S)-3-Hydroxyhexadecanoyl-CoA. (S)-3-Hydroxyhexadecanoyl-CoA <=> trans-Hexadec-2-enoyl-CoA + H2O (R04738, EC 4.2.1.17). Catalysed by enoyl-CoA hydratase: Alide_3652.
Step 3: (S)-3-Hydroxyhexadecanoyl-CoA <=> 3-Oxopalmitoyl-CoA. (S)-3-Hydroxyhexadecanoyl-CoA + NAD+ <=> 3-Oxopalmitoyl-CoA + NADH + H+ (R04737, EC 1.1.1.35). Catalysed by 3-hydroxyacyl-CoA dehydrogenase: Alide_0677, Alide_1563, Alide_3290, Alide_3762.
Step 4: 3-Oxopalmitoyl-CoA <=> Tetradecanoyl-CoA + Acetyl-CoA. Tetradecanoyl-CoA + Acetyl-CoA <=> CoA + 3-Oxopalmitoyl-CoA (R03991, EC 2.3.1.16). Catalysed by acetyl-CoA acyltransferase: Alide_0140, Alide_0678.
Step 5: Tetradecanoyl-CoA => trans-Tetradec-2-enoyl-CoA. Tetradecanoyl-CoA + FAD <=> trans-Tetradec-2-enoyl-CoA + FADH2 (R03990, EC 1.3.8.7, 1.3.8.8). Catalysed by acyl-CoA dehydrogenase: Alide_0093, Alide_0119, Alide_0150, Alide_0162, Alide_0188, Alide_0367, Alide_1776, Alide_2404, Alide_2901, Alide_2930, Alide_2982, Alide_3524, Alide_3700; long-chain-acyl-CoA dehydrogenase: Alide_0138.
Step 6: trans-Tetradec-2-enoyl-CoA <=> (S)-3-Hydroxytetradecanoyl-CoA. (S)-3-Hydroxytetradecanoyl-CoA <=> trans-Tetradec-2-enoyl-CoA + H2O (R04740, EC 4.2.1.17). Catalysed by enoyl-CoA hydratase: Alide_3652.
Step 7: (S)-3-Hydroxytetradecanoyl-CoA <=> 3-Oxotetradecanoyl-CoA. (S)-3-Hydroxytetradecanoyl-CoA + NAD+ <=> 3-Oxotetradecanoyl-CoA + NADH (R04739, EC 1.1.1.35). Catalysed by 3-hydroxyacyl-CoA dehydrogenase: Alide_0677, Alide_1563, Alide_3290, Alide_3762.
Step 8: 3-Oxotetradecanoyl-CoA <=> Lauroyl-CoA + Acetyl-CoA. Lauroyl-CoA + Acetyl-CoA <=> CoA + 3-Oxotetradecanoyl-CoA (R03858, EC 2.3.1.16). Catalysed by acetyl-CoA acyltransferase: Alide_0140, Alide_0678.
Step 9: Lauroyl-CoA => 2-trans-Dodecenoyl-CoA. Lauroyl-CoA + FAD <=> 2-trans-Dodecenoyl-CoA + FADH2 (R03857, EC 1.3.8.7, 1.3.8.8). Catalysed by acyl-CoA dehydrogenase: Alide_0093, Alide_0119, Alide_0150, Alide_0162, Alide_0188, Alide_0367, Alide_1776, Alide_2404, Alide_2901, Alide_2930, Alide_2982, Alide_3524, Alide_3700; long-chain-acyl-CoA dehydrogenase: Alide_0138.
Step 10: 2-trans-Dodecenoyl-CoA <=> (S)-3-Hydroxydodecanoyl-CoA. (S)-3-Hydroxydodecanoyl-CoA <=> 2-trans-Dodecenoyl-CoA + H2O (R04170, EC 4.2.1.17). Catalysed by enoyl-CoA hydratase: Alide_3652.
Step 11: (S)-3-Hydroxydodecanoyl-CoA <=> 3-Oxododecanoyl-CoA. (S)-3-Hydroxydodecanoyl-CoA + NAD+ <=> 3-Oxododecanoyl-CoA + NADH + H+ (R04741, EC 1.1.1.35). Catalysed by 3-hydroxyacyl-CoA dehydrogenase: Alide_0677, Alide_1563, Alide_3290, Alide_3762.
Step 12: 3-Oxododecanoyl-CoA <=> Decanoyl-CoA + Acetyl-CoA. Decanoyl-CoA + Acetyl-CoA <=> CoA + 3-Oxododecanoyl-CoA (R04742, EC 2.3.1.16). Catalysed by acetyl-CoA acyltransferase: Alide_0140, Alide_0678.
Step 13: Decanoyl-CoA => trans-Dec-2-enoyl-CoA. Decanoyl-CoA + FAD <=> trans-Dec-2-enoyl-CoA + FADH2 (R04754, EC 1.3.8.7, 1.3.8.8). Catalysed by acyl-CoA dehydrogenase: Alide_0093, Alide_0119, Alide_0150, Alide_0162, Alide_0188, Alide_0367, Alide_1776, Alide_2404, Alide_2901, Alide_2930, Alide_2982, Alide_3524, Alide_3700; long-chain-acyl-CoA dehydrogenase: Alide_0138.
Step 14: trans-Dec-2-enoyl-CoA <=> (S)-Hydroxydecanoyl-CoA. (S)-Hydroxydecanoyl-CoA <=> trans-Dec-2-enoyl-CoA + H2O (R04744, EC 4.2.1.17). Catalysed by enoyl-CoA hydratase: Alide_3652.
Step 15: (S)-Hydroxydecanoyl-CoA <=> 3-Oxodecanoyl-CoA. (S)-Hydroxydecanoyl-CoA + NAD+ <=> 3-Oxodecanoyl-CoA + NADH + H+ (R04743, EC 1.1.1.35). Catalysed by 3-hydroxyacyl-CoA dehydrogenase: Alide_0677, Alide_1563, Alide_3290, Alide_3762.
Step 16: 3-Oxodecanoyl-CoA <=> Octanoyl-CoA + Acetyl-CoA. Octanoyl-CoA + Acetyl-CoA <=> CoA + 3-Oxodecanoyl-CoA (R03778, EC 2.3.1.16). Catalysed by acetyl-CoA acyltransferase: Alide_0140, Alide_0678.
Step 17: Octanoyl-CoA => trans-Oct-2-enoyl-CoA. Octanoyl-CoA + FAD <=> trans-Oct-2-enoyl-CoA + FADH2 (R03777, EC 1.3.8.7, 1.3.8.8). Catalysed by acyl-CoA dehydrogenase: Alide_0093, Alide_0119, Alide_0150, Alide_0162, Alide_0188, Alide_0367, Alide_1776, Alide_2404, Alide_2901, Alide_2930, Alide_2982, Alide_3524, Alide_3700; long-chain-acyl-CoA dehydrogenase: Alide_0138.
Step 18: trans-Oct-2-enoyl-CoA <=> (S)-3-Hydroxyoctanoyl-CoA. (S)-3-Hydroxyoctanoyl-CoA <=> trans-Oct-2-enoyl-CoA + H2O (R04746, EC 4.2.1.17). Catalysed by enoyl-CoA hydratase: Alide_3652.
Step 19: (S)-3-Hydroxyoctanoyl-CoA <=> 3-Oxooctanoyl-CoA. (S)-3-Hydroxyoctanoyl-CoA + NAD+ <=> 3-Oxooctanoyl-CoA + NADH + H+ (R04745, EC 1.1.1.35). Catalysed by 3-hydroxyacyl-CoA dehydrogenase: Alide_0677, Alide_1563, Alide_3290, Alide_3762.
Step 20: 3-Oxooctanoyl-CoA <=> Hexanoyl-CoA + Acetyl-CoA. Hexanoyl-CoA + Acetyl-CoA <=> CoA + 3-Oxooctanoyl-CoA (R04747, EC 2.3.1.16). Catalysed by acetyl-CoA acyltransferase: Alide_0140, Alide_0678.
Step 21: Hexanoyl-CoA => trans-Hex-2-enoyl-CoA. Hexanoyl-CoA + FAD <=> trans-Hex-2-enoyl-CoA + FADH2 (R04751, EC 1.3.8.1, 1.3.8.7, 1.3.8.8). Catalysed by butyryl-CoA dehydrogenase: Alide_3828; acyl-CoA dehydrogenase: Alide_0093, Alide_0119, Alide_0150, Alide_0162, Alide_0188, Alide_0367, Alide_1776, Alide_2404, Alide_2901, Alide_2930, Alide_2982, Alide_3524, Alide_3700; long-chain-acyl-CoA dehydrogenase: Alide_0138.
Step 22: trans-Hex-2-enoyl-CoA <=> (S)-Hydroxyhexanoyl-CoA. (S)-Hydroxyhexanoyl-CoA <=> trans-Hex-2-enoyl-CoA + H2O (R04749, EC 4.2.1.17). Catalysed by enoyl-CoA hydratase: Alide_3652.
Step 23: (S)-Hydroxyhexanoyl-CoA <=> 3-Oxohexanoyl-CoA. (S)-Hydroxyhexanoyl-CoA + NAD+ <=> 3-Oxohexanoyl-CoA + NADH + H+ (R04748, EC 1.1.1.35). Catalysed by 3-hydroxyacyl-CoA dehydrogenase: Alide_0677, Alide_1563, Alide_3290, Alide_3762.
Step 24: 3-Oxohexanoyl-CoA <=> Butanoyl-CoA + Acetyl-CoA. Acetyl-CoA + Butanoyl-CoA <=> CoA + 3-Oxohexanoyl-CoA (R01177, EC 2.3.1.16, 2.3.1.9). Catalysed by acetyl-CoA C-acetyltransferase: Alide_0168, Alide_1564, Alide_1599, Alide_2185, Alide_2262, Alide_2635, Alide_2705, Alide_2936, Alide_3281, Alide_3761, Alide_3830, Alide_3913; acetyl-CoA acyltransferase: Alide_0140, Alide_0678.
Step 25: Butanoyl-CoA <=> Crotonoyl-CoA. Butanoyl-CoA + FAD <=> FADH2 + Crotonoyl-CoA (R01175, EC 1.3.8.1, 1.3.8.7). Catalysed by butyryl-CoA dehydrogenase: Alide_3828; acyl-CoA dehydrogenase: Alide_0093, Alide_0119, Alide_0150, Alide_0162, Alide_0188, Alide_0367, Alide_1776, Alide_2404, Alide_2901, Alide_2930, Alide_2982, Alide_3524, Alide_3700.
Step 26: Crotonoyl-CoA <=> (S)-3-Hydroxybutanoyl-CoA. (S)-3-Hydroxybutanoyl-CoA <=> Crotonoyl-CoA + H2O (R03026, EC 4.2.1.17). Catalysed by enoyl-CoA hydratase: Alide_3652.
Step 27: (S)-3-Hydroxybutanoyl-CoA <=> Acetoacetyl-CoA. (S)-3-Hydroxybutanoyl-CoA + NAD+ <=> Acetoacetyl-CoA + NADH + H+ (R01975, EC 1.1.1.35). Catalysed by 3-hydroxyacyl-CoA dehydrogenase: Alide_0677, Alide_1563, Alide_3290, Alide_3762.
Step 28: Acetoacetyl-CoA <=> Acetyl-CoA. 2 Acetyl-CoA <=> CoA + Acetoacetyl-CoA (R00238, EC 2.3.1.16, 2.3.1.9). Catalysed by acetyl-CoA C-acetyltransferase: Alide_0168, Alide_1564, Alide_1599, Alide_2185, Alide_2262, Alide_2635, Alide_2705, Alide_2936, Alide_3281, Alide_3761, Alide_3830, Alide_3913; acetyl-CoA acyltransferase: Alide_0140, Alide_0678.

[Fatty acid biosynthesis, initiation (module M00082, complete in this genome)]
Step 1: Acetyl-CoA => Malonyl-CoA. ATP + Acetyl-CoA + HCO3- <=> ADP + Orthophosphate + Malonyl-CoA (R00742, EC 6.4.1.2). Catalysed by acetyl-CoA carboxylase, biotin carboxylase subunit: Alide_1008, Alide_3667, Alide_4311; acetyl-CoA carboxylase carboxyl transferase subunit alpha: Alide_2121; acetyl-CoA carboxylase carboxyl transferase subunit beta: Alide_3149; acetyl-CoA carboxylase biotin carboxyl carrier protein: Alide_1003, Alide_1007, Alide_3668, Alide_4312; acetyl-CoA/propionyl-CoA/long-chain acyl-CoA carboxylase, biotin carboxylase, biotin carboxyl carrier protein: Alide_1634.
Step 2: Malonyl-CoA => Malonyl-[acyl-carrier protein]. Malonyl-CoA + Acyl-carrier protein <=> CoA + Malonyl-[acyl-carrier protein] (R01626, EC 2.3.1.39). Catalysed by [acyl-carrier-protein] S-malonyltransferase: Alide_3185.
Step 3: From the substrate of step 1: Acetyl-CoA => Acetyl-[acyl-carrier protein]. Reaction R01624. No gene is listed for this step.
Step 4: Acetyl-[acyl-carrier protein] + Malonyl-[acyl-carrier protein] => Acetoacetyl-[acp]. Reaction R04355 (Alide_0620, Alide_3182), as in step 1 of module M00083.
  Alternative to steps 3-4: Acetyl-CoA + Malonyl-[acyl-carrier protein] => Acetoacetyl-[acp]. Acetyl-CoA + Malonyl-[acyl-carrier protein] <=> Acetoacetyl-[acp] + CoA + CO2 (R10707, EC 2.3.1.180). Catalysed by 3-oxoacyl-[acyl-carrier-protein] synthase III: Alide_3186.

[Further reactions]
  Hexadecanoic acid => Palmitoyl-CoA. ATP + Hexadecanoic acid + CoA <=> AMP + Palmitoyl-CoA + Diphosphate (R01280, EC 6.2.1.3). Catalysed by long-chain-fatty-acid---CoA ligase: Alide_0139, Alide_0151, Alide_0546, Alide_0618, Alide_2281, Alide_2636, Alide_4154.
  Hexadecanoyl-[acp] => 3-Oxostearoyl-[acp]. Hexadecanoyl-[acp] + Malonyl-[acyl-carrier protein] <=> 3-Oxostearoyl-[acp] + Acyl-carrier protein + CO2 (R07762, EC 2.3.1.179, 2.3.1.41). Catalysed by 3-oxoacyl-[acyl-carrier-protein] synthase I: Alide_0620; 3-oxoacyl-[acyl-carrier-protein] synthase II: Alide_3182.
  3-Oxostearoyl-[acp] => (3R)-3-Hydroxyoctadecanoyl-[acyl-carrier protein]. 3-Oxostearoyl-[acp] + NADPH + H+ <=> (3R)-3-Hydroxyoctadecanoyl-[acyl-carrier protein] + NADP+ (R07763, EC 1.1.1.100). Catalysed by 3-oxoacyl-[acyl-carrier protein] reductase: Alide_1161, Alide_1814, Alide_2937, Alide_3184, Alide_3302, Alide_3455, Alide_3697, Alide_4196.
  (3R)-3-Hydroxyoctadecanoyl-[acyl-carrier protein] => (2E)-Octadecenoyl-[acp]. (3R)-3-Hydroxyoctadecanoyl-[acyl-carrier protein] <=> (2E)-Octadecenoyl-[acp] + H2O (R07764, EC 2.3.1.-, 4.2.1.-). Catalysed by 3-hydroxyacyl-[acyl-carrier-protein] dehydratase: Alide_1475.
  (2E)-Octadecenoyl-[acp] => Octadecanoyl-[acyl-carrier protein]. (2E)-Octadecenoyl-[acp] + NADH + H+ <=> Octadecanoyl-[acyl-carrier protein] + NAD+ (R07765, EC 1.3.1.9). Catalysed by enoyl-[acyl-carrier protein] reductase I: Alide_2682.

[Modules complete in this genome]
  beta-Oxidation, acyl-CoA synthesis (M00086)
  Fatty acid biosynthesis, initiation (M00082)
  Fatty acid biosynthesis, elongation (M00083)
  beta-Oxidation (M00087)
